Arachidonic acid metabolism in Staphylococcus aureus (strain JKD6159)
Subsystem of Path2Models BMID000000142408, a genome-scale metabolic model of Staphylococcus aureus (strain JKD6159). It holds 3 reactions and 3 genes.
The model assigns no subsystems; reactions are grouped by the KEGG pathway of their KEGG reaction, so a group may be only a fragment of its pathway. Arrows are two-way because the pipeline did not curate directions.

reaction | equation | compartment | EC | gene rule | PMID
Glutathione: 15-HPETE oxidoreductase | 15(S)-HPETE(1-) + 2 glutathione <-> glutathione disulfide(2-) + H2O + 15(S)-HETE(1-) | intracellular | 1.11.1.9 | SAA6159_01159 or SAA6159_02517 | -
Glutathione: 5-HPETE oxidoreductase | 2 glutathione + 5(S)-HPTE <-> glutathione disulfide(2-) + H2O + 5-hydroxy-6E,8Z,11Z,14Z-icosatetraenoate | intracellular | 1.11.1.9 | SAA6159_01159 or SAA6159_02517 | -
(5-Glutamyl)-peptide:amino-acid 5-glutamyltransferase | H(+) + an L-amino acid + leukotriene C4 <-> 5-L-glutamyl amino acid + leukotriene D4 | intracellular | 2.3.2.2 | SAA6159_00184 | -

Genes: SAA6159_01159, SAA6159_02517, SAA6159_00184